iMF721_SMBL3FBC2 (mdziurzynski/tac125-metabolic-model): Arginine and proline metabolism
Organism: an organism or community that the file does not name
28 reactions and 28 genes.
The model file names no subsystems; reactions are grouped by the subsystem or pathway that their identifiers have in BiGG, VMH, KEGG or MetaCyc, so a group may be only a fragment of its pathway.

1. L-Arginine carboxy-lyase (rxn00405), EC 4.1.1.19
   L-Arginine + H+ → CO2 + Agmatine  (cytosol)
   Genes: PSHA_RS13960 or PSHA_RS05280

2. Agmatine iminohydrolase (rxn01029), EC 3.5.3.12
   H2O + Agmatine → NH3 + N-Carbamoylputrescine  (cytosol)
   Genes: PSHA_RS08995

3. N-Carbamoylputrescine amidohydrolase (rxn00853), EC 3.5.1.53
   H2O + 2 H+ + N-Carbamoylputrescine → CO2 + NH3 + Putrescine  (cytosol)
   Genes: PSHA_RS09000

4. Agmatine amidinohydrolase (rxn00858), EC 3.5.3.11
   H2O + Agmatine ⇌ Urea + Putrescine  (cytosol)
   Genes: PSHA_RS16370

5. Urea:carbon-dioxide ligase (ADP-forming) (rxn00560), EC 6.3.4.6
   ATP + Urea + H2CO3 ⇌ ADP + Phosphate + H+ + Allophanate  (cytosol)
   Genes: PSHA_RS07145

6. Urea-1-carboxylate amidohydrolase (rxn00002), EC 3.5.1.54
   H2O + 3 H+ + Allophanate → 2 CO2 + 2 NH3  (cytosol)
   Genes: PSHA_RS07100 and PSHA_RS07105

7. N2-Acetyl-L-ornithine:2-oxoglutarate aminotransferase (rxn01637), EC 2.6.1.11
   2-Oxoglutarate + N-Acetylornithine ⇌ L-Glutamate + 2-Acetamido-5-oxopentanoate  (cytosol)
   Genes: PSHA_RS00975 or PSHA_RS16905

8. ATP:L-glutamate 5-phosphotransferase (rxn00179), EC 2.7.2.11
   ATP + L-Glutamate + H+ → ADP + L-Glutamyl 5-phosphate  (cytosol)
   Genes: PSHA_RS03090 or PSHA_RS01380

9. L-Glutamate-5-semialdehyde:NADP+ 5-oxidoreductase (phosphorylationg) (rxn02373), EC 1.2.1.41
   NADP + Phosphate + L-Glutamate5-semialdehyde ⇌ NADPH + L-Glutamyl 5-phosphate  (cytosol)
   Genes: PSHA_RS01385

10. N2-succinyl-L-ornithine:2-oxoglutarate 5-aminotransferase (rxn02944), EC 2.6.1.81
   2-Oxoglutarate + N2-Succinyl-L-ornithine ⇌ L-Glutamate + N-Succinyl-L-glutamate 5-semialdehyde  (cytosol)
   Genes: PSHA_RS00975 or PSHA_RS16905

11. L-Glutamate 5-semialdehyde:NAD+ oxidoreductase (rxn00183), EC 1.5.1.12
   H2O + NAD + L-Glutamate5-semialdehyde ⇌ NADH + L-Glutamate + 2 H+  (cytosol)
   Genes: PSHA_RS11170

12. Acetyl-CoA:L-glutamate N-acetyltransferase (rxn00192), EC 2.3.1.1
   Acetyl-CoA + L-Glutamate → CoA + H+ + N-Acetyl-L-glutamate  (cytosol)
   Genes: PSHA_RS11280

13. ATP:N-acetyl-L-glutamate 5-phosphotransferase (rxn01917), EC 2.7.2.8
   ATP + H+ + N-Acetyl-L-glutamate ⇌ ADP + n-acetylglutamyl-phosphate  (cytosol)
   Genes: PSHA_RS11295

14. N-Acetyl-L-glutamate-5-semialdehyde:NADP+ 5-oxidoreductase (rxn02465), EC 1.2.1.38
   NADP + Phosphate + 2-Acetamido-5-oxopentanoate ⇌ NADPH + n-acetylglutamyl-phosphate  (cytosol)
   Genes: PSHA_RS11300

15. N-succinyl-L-glutamate amidohydrolase (rxn00291), EC 3.5.1.96
   H2O + N-Succinyl-L-glutamate ⇌ L-Glutamate + Succinate  (cytosol)
   Genes: PSHA_RS08010

16. N-succinyl-L-glutamate 5-semialdehyde:NAD+ oxidoreductase (rxn03422), EC 1.2.1.71
   H2O + NAD + N-Succinyl-L-glutamate 5-semialdehyde ⇌ NADH + 2 H+ + N-Succinyl-L-glutamate  (cytosol)
   Genes: PSHA_RS00985 or PSHA_RS16895

17. 4-Aminobutyraldehyde:NAD+ oxidoreductase (rxn01459), EC 1.2.1.3
   H2O + NADP + 4-Aminobutanal ⇌ NADPH + 2 H+ + GABA  (cytosol)
   Genes: PSHA_RS15910

18. 4-aminobutanal:NAD+ 1-oxidoreductase (rxn01851), EC 1.2.1.3
   H2O + NAD + 4-Aminobutanal ⇌ NADH + 2 H+ + GABA  (cytosol)
   Genes: PSHA_RS15910

19. L-glutamate 5-semialdehyde dehydratase (spontaneous) (rxn02374)
   L-Glutamate5-semialdehyde → H2O + H+ + 1-Pyrroline-5-carboxylate  (cytosol)
   Genes: none (spontaneous)

20. L-Proline:NAD+ 5-oxidoreductase (rxn00929), EC 1.5.1.2
   NAD + L-Proline ⇌ NADH + H+ + 1-Pyrroline-5-carboxylate  (cytosol)
   Genes: PSHA_RS12825

21. Proline dehydrogenase (rxn09188), EC 1.5.99.8
   FAD + L-Proline ⇌ FADH2 + 1-Pyrroline-5-carboxylate  (cytosol)
   Genes: PSHA_RS11170

22. L-Proline:NADP+ 5-oxidoreductase (rxn00931), EC 1.5.1.2
   NADP + L-Proline ⇌ NADPH + H+ + 1-Pyrroline-5-carboxylate  (cytosol)
   Genes: PSHA_RS12825

23. succinyl-CoA:L-arginine N2-succinyltransferase (rxn00601), EC 2.3.1.109
   L-Arginine + Succinyl-CoA → CoA + H+ + N2-Succinyl-L-arginine  (cytosol)
   Genes: PSHA_RS00980 or PSHA_RS16900

24. N2-succinyl-L-arginine iminohydrolase (decarboxylating) (rxn02927), EC 3.5.3.23
   2 H2O + 2 H+ + N2-Succinyl-L-arginine → CO2 + 2 NH3 + N2-Succinyl-L-ornithine  (cytosol)
   Genes: PSHA_RS15720

25. N2-Acetyl-L-ornithine amidohydrolase (rxn00469), EC 3.5.1.16
   H2O + N-Acetylornithine ⇌ Acetate + Ornithine  (cytosol)
   Genes: PSHA_RS11305

26. Carbamoyl-phosphate:L-ornithine carbamoyltransferase (rxn01019), EC 2.1.3.3
   Ornithine + Carbamoylphosphate ⇌ Phosphate + 2 H+ + Citrulline  (cytosol)
   Genes: PSHA_RS11290

27. L-Ornithine ammonia-lyase(cyclizing) (rxn00471), EC 4.3.1.12
   Ornithine → NH3 + H+ + L-Proline  (cytosol)
   Genes: PSHA_RS17445

28. trans-4-Hydroxy-L-proline:NAD+ oxidoreductase (rxn02359), EC 1.5.1.12
   FAD + trans-4-Hydroxy-L-proline ⇌ FADH2 + 3-Hydroxy-L-1-pyrroline-5-carboxylate  (cytosol)
   Genes: PSHA_RS11170